EMBL GEMs Nitrosospira multiformis Nl1: Reactions with no subsystem
Organism: Nitrosospira multiformis Nl1
12 reactions and 5 genes.

1. L-alanine dehydrogenase, EC 1.4.1.1
   H+ + NADH + Ammonium + Pyruvate → L-Alanine + H2O + NAD+  (cytosol)
   Genes: WP_074631734.1

2. Biomass reaction
   0.000215957 10-Formyltetrahydrofolate + 0.497466 L-Alanine + 0.000215957 S-Adenosyl-L-methionine + 0.286451 L-Arginine + 0.233442 L-Asparagine + 0.233442 L-Aspartate + 52.4155 ATP + 0.00504062 Calcium + 0.00504062 Chloride + 0.000557809 CoA + 9.68419e-05 Co2+ + 0.129292 CTP + 0.000686609 Cu2+ + 0.0886878 L-Cysteine + 0.0253397 DATP + 0.0261638 DCTP + 0.0261638 DGTP + 0.0253397 DTTP + 0.000215957 FAD + 0.00650293 Fe2+ + 0.00756142 Fe3+ + 0.254849 L-Glutamine + 0.254849 L-Glutamate + 0.59329 Glycine + 0.208303 GTP + 47.0666 H2O + 0.0917461 L-Histidine + 0.281354 L-Isoleucine + 0.189029 Potassium + 0.436303 L-Leucine + 0.332324 L-Lysine + 0.148832 L-Methionine + 0.00840103 Magnesium + 0.000215957 5,10-Methylenetetrahydrofolate + 0.000669178 Mn2+ + 9.68419e-05 Menaquinol 8 + 0.00177318 NAD+ + 0.000432883 NADP+ + 0.179414 L-Phenylalanine + 0.214074 L-Proline + 0.000215957 Pyridoxal 5'-phosphate + 0.000215957 Riboflavin + 0.208977 L-Serine + 0.004201 Sulfate + 0.000215957 5,6,7,8-Tetrahydrofolate + 0.000215957 Thiamine diphosphate + 0.245675 L-Threonine + 0.0550478 L-Tryptophan + 0.133541 L-Tyrosine + 0.0968419 Undecaprenyl-diphospho-N-acetylmuramoyl-(N-acetylglucosamine)-L-ala-D-glu-meso-2,6-diaminopimeloyl-D-ala-D-ala + 0.139553 UTP + 0.409798 L-Valine + 0.000330231 Zinc → 52.2462 ADP + 52.2462 H+ + 52.242 Phosphate + 0.749462 Diphosphate  (cytosol)

3. CYSS2, EC 2.5.1.47
   O-Acetyl-L-serine + Thiosulfate → Acetate + S-Sulfo-L-cysteine  (cytosol)
   Genes: WP_074633951.1

4. SCYSSL
   2 Reduced glutathione + S-Sulfo-L-cysteine ⇌ L-Cysteine + Oxidized glutathione + H+ + Sulfite  (cytosol)

5. 3 hydroxyacyl CoA dehydratase  3 hydroxydodecanoyl CoA
   (S)-3-Hydroxydodecanoyl-CoA ⇌ H2O + Trans Dodec 2 enoyl CoA  (cytosol)

6. NAD(P)H-flavin oxidoreductase, EC 1.5.1.39
   Reduced FMN + NADP+ → FMN + H+ + NADPH  (cytosol)

7. Glutaredoxin reductase, EC 1.8.4.2
   Glutaredoxin (oxidized) + 2 Reduced glutathione → Glutaredoxin (reduced) + Oxidized glutathione  (cytosol)
   Genes: WP_074630790.1 or WP_074631712.1

8. Carboxylic acid dissociation
   H+ + Bicarbonate ⇌ Carbonic acid  (cytosol)

9. 3 hydroxyacyl CoA dehydrogenase  acetoacetyl CoA
   Acetoacetyl-CoA + H+ + NADH ⇌ NAD+ + S 3 Hydroxybutyryl CoA  (cytosol)
   Genes: WP_074630629.1

10. 3 hydroxyacyl CoA dehydratase  3 hydroxybutanoyl CoA
   S 3 Hydroxybutyryl CoA ⇌ Crotonoyl-CoA + H2O  (cytosol)

11. 3-ketoacyl-CoA thiolase, EC 2.3.1.9
   3-Oxohexadecanoyl-CoA + CoA → Acetyl-CoA + Tetradecanoyl-CoA (n-C14:0CoA)  (cytosol)

12. Nicotinate phosphoribosyltransferase
   Nicotinate D-ribonucleotide + Diphosphate ⇌ H+ + Nicotinate + 5-Phospho-alpha-D-ribose 1-diphosphate  (cytosol)

Genes: WP_074631734.1, WP_074633951.1, WP_074630790.1, WP_074631712.1, WP_074630629.1